One subsystem of iTT548 (Fxe/biomodels), a genome-scale metabolic model of an organism or community that the file does not name: 37 reactions and 33 genes.

1. 2-hydroxyhepta-2,4-dienedioate hydratase, EC 5.3.3.-
   2-Oxohept-3-enedioate <-> H2O + 2-Hydroxyhepta-2,4-dienedioate  (cytoplasm)

2. 4-hydroxy-2-ketopimelate aldolase, EC 4.1.2.-
   2-Oxohept-3-enedioate -> Pyruvate + Succinate semialdehyde  (cytoplasm)

3. L-tyrosine:2-oxoglutarate aminotransferase, EC 2.6.1.1
   L-Tyrosine + alpha-Ketoglutaric acid <-> L-Glutamate + p-Hydroxyphenylpyruvate  (cytoplasm)
   Genes: TTC1960

4. p-hydroxyphenylpyruvate oxidase, EC 1.2.3.13
   2 Hydron + Oxygen + p-Hydroxyphenylpyruvate <-> H2O + CO2 + 4-Hydroxyphenylacetate  (cytoplasm)

5. 4-hydroxyphenylacetate,NADH:oxygen oxidoreductase (3-hydroxylating), EC 1.14.14.9
   Hydron + Nicotinamide adenine dinucleotide (NADH) + Oxygen + 4-Hydroxyphenylacetate <-> H2O + Nicotinamide adenine dinucleotide (NAD) + 3,4-Dihydroxyphenylacetate  (cytoplasm)
   Genes: TTC0594

6. 3,4-dihydroxyphenylacetate dioxygenase, EC 1.13.11.15
   Oxygen + 3,4-Dihydroxyphenylacetate -> Hydron + 2-Hydroxy-5-carboxymethylmuconate semialdehyde  (cytoplasm)

7. 5-carboxymethyl-2-hydroxymuconic-semialdehyde:NAD+ oxidoreductase, EC 1.2.1.60
   H2O + Nicotinamide adenine dinucleotide (NAD) + 2-Hydroxy-5-carboxymethylmuconate semialdehyde <-> Hydron + Nicotinamide adenine dinucleotide (NADH) + 5-Carboxymethyl-2-hydroxymuconate  (cytoplasm)
   Genes: TTC0593

8. 5-carboxymethyl-2-hydroxymuconate isomerase, EC 5.3.3.10
   5-Carboxymethyl-2-hydroxymuconate <-> CO2 + 5-Carboxy-2-oxohept-3-enedioate  (cytoplasm)

9. 5-oxopent-3-ene-1,2,5-tricarboxylate carboxy-lyase, EC 4.1.1.68
   5-Carboxy-2-oxohept-3-enedioate -> CO2 + 2-Hydroxyhepta-2,4-dienedioate  (cytoplasm)
   Genes: TTC0592

10. Phenylpyruvate decarboxylase, EC 4.1.1.43
   Hydron + Phenylpyruvate -> CO2 + Phenylacetaldehyde  (cytoplasm)

11. Phenylacetaldehyde dehydrogease, EC 1.2.1.39
   H2O + Nicotinamide adenine dinucleotide (NAD) + Phenylacetaldehyde -> 2 Hydron + Nicotinamide adenine dinucleotide (NADH) + Phenylacetate  (cytoplasm)

12. phenylacetate-CoA oxygenase, EC 1.14.13.149
   Hydron + Reduced nicotinamide adenine dinucleotide phosphate (NADPH) + Oxygen + Phenylacetyl-CoA -> H2O + Nicotinamide adenine dinucleotide phosphate (NADP) + 2-(1,2-epoxy-1,2-dihydrophenyl)acetyl-CoA  (cytoplasm)
   Genes: TTC0608

13. 1-(2-Carboxyphenylamino)-1-deoxy-D-ribulose-5-phosphate carboxy-lyase(cyclizing), EC 4.1.1.48
   Hydron + 1-(2-Carboxyphenylamino)-1-deoxy-D-ribulose 5-phosphate -> H2O + CO2 + Indoleglycerol phosphate  (cytoplasm)
   Genes: TTC0800

14. L-serine hydro-lyase [adding 1-C-(indol-3-yl)glycerol 3-phosphate, EC 4.2.1.20
   L-Serine + Indoleglycerol phosphate <-> L-Tryptophan + H2O + D-Glyceraldehyde 3-phosphate  (cytoplasm)
   Genes: TTC0729 and TTC0730

15. (1S,2R)-1-C-(indol-3-yl)glycerol 3-phosphate D-glyceraldehyde-3-phosphate-lyase, EC 4.2.1.20
   Indoleglycerol phosphate -> D-Glyceraldehyde 3-phosphate + Indole  (cytoplasm)
   Genes: TTC0729 and TTC0730

16. L-serine hydro-lyase (adding indole, EC 4.2.1.20
   L-Serine + Indole -> L-Tryptophan + H2O  (cytoplasm)
   Genes: TTC0729 and TTC0730

17. prephenate dehydrogenase (NADP+), EC 1.3.1.13
   Nicotinamide adenine dinucleotide phosphate (NADP) + Prephenate <-> Hydron + CO2 + Reduced nicotinamide adenine dinucleotide phosphate (NADPH) + p-Hydroxyphenylpyruvate  (cytoplasm)
   Genes: TTC0447

18. quinate/shikimate dehydrogenase, EC 1.1.1.282
   Hydron + Nicotinamide adenine dinucleotide (NADH) + 3-Dehydroshikimate -> Nicotinamide adenine dinucleotide (NAD) + Shikimate  (cytoplasm)
   Genes: TTC0688

19. ATP:shikimate 3-phosphotransferase, EC 2.7.1.71
   Adenosine 5'-triphosphate (ATP) + Shikimate -> Adenosine 5'-diphosphate (ADP) + Hydron + Shikimate 5-phosphate  (cytoplasm)
   Genes: TTC1019

20. Phosphoenolpyruvate:3-phosphoshikimate 5-O-(1-carboxyvinyl)-transferase, EC 2.5.1.19
   Phosphoenolpyruvate + Shikimate 5-phosphate <-> Orthophosphate + 5-O-(1-Carboxyvinyl)-3-phosphoshikimate  (cytoplasm)
   Genes: TTC0088

21. 5-O-(1-Carboxyvinyl)-3-phosphoshikimate phosphate-lyase (chorismate-forming), EC 4.2.3.5
   5-O-(1-Carboxyvinyl)-3-phosphoshikimate -> Orthophosphate + Chorismate  (cytoplasm)
   Genes: TTC0518 or TTC1018

22. Chorismate pyruvate-lyase (amino-accepting), EC 4.1.3.27
   L-Glutamine + Chorismate -> L-Glutamate + Hydron + Pyruvate + Anthranilate  (cytoplasm)
   Genes: TTC1492 and TTC1493

23. N-(5-Phospho-D-ribosyl)anthranilate:pyrophosphate phosphoribosyl-transferase, EC 2.4.2.18
   Diphosphate + N-(5-Phospho-D-ribosyl)anthranilate <-> 5-Phospho-alpha-D-ribose 1-diphosphate + Anthranilate  (cytoplasm)
   Genes: TTC1491

24. L-Phenylalanine:2-oxoglutarate aminotransferase, EC 2.6.1.1
   L-Phenylalanine + alpha-Ketoglutaric acid <-> L-Glutamate + Phenylpyruvate  (cytoplasm)
   Genes: TTC1960

25. Chorismate pyruvatemutase, EC 5.4.99.5
   Chorismate -> Prephenate  (cytoplasm)
   Genes: TTC0020 or TTC0514

26. 1,2-epoxyphenylacetyl-CoA isomerase, EC 5.3.3.18
   dhPhAC <-> 2-oxepin-2(3H)-ylideneacetyl-CoA  (cytoplasm)
   Genes: TTC1697

27. oxepin-CoA hydrolase, EC 3.7.1.16
   H2O + 2-oxepin-2(3H)-ylideneacetyl-CoA -> 3-oxo-5,6-dehydrosuberyl-CoA semialdehyde  (cytoplasm)
   Genes: TTC0604

28. 3-oxo-5,6-dehydrosuberyl-CoA semialdehyde dehydrogenase, EC 1.17.1.17
   H2O + Nicotinamide adenine dinucleotide phosphate (NADP) + 3-oxo-5,6-dehydrosuberyl-CoA semialdehyde -> 2 Hydron + Reduced nicotinamide adenine dinucleotide phosphate (NADPH) + 3-oxo-5,6-dehydrosuberyl-CoA  (cytoplasm)
   Genes: TTC0604

29. beta-ketoadipyl CoA thiolase, EC 2.3.1.-
   Coenzyme A (CoA) + 3-oxo-5,6-dehydrosuberyl-CoA -> Acetyl-CoA + 2,3-dehydroadipyl-CoA  (cytoplasm)
   Genes: TTC0623

30. enoyl-CoA hydratase, EC 4.2.1.17
   2,3-dehydroadipyl-CoA -> H2O + 3-hydroxyadipyl-CoA  (cytoplasm)
   Genes: TTC0604 or TTC1697 or TTC1768

31. 3-hydroxyacyl-CoA dehydrogenase, EC 1.1.1.35
   Nicotinamide adenine dinucleotide (NAD) + 3-hydroxyadipyl-CoA -> Hydron + Nicotinamide adenine dinucleotide (NADH) + 3-oxoadipyl-CoA  (cytoplasm)
   Genes: TTC0331 or TTC0534

32. beta-ketoadipyl CoA thiolase, EC 2.3.1.174
   Coenzyme A (CoA) + 3-oxoadipyl-CoA -> Acetyl-CoA + Succinyl-CoA  (cytoplasm)
   Genes: TTC0623

33. 2-oxoadipate dehydrogenase complex, EC 1.2.4.2, 1.8.1.4, 2.3.1.61
   Nicotinamide adenine dinucleotide (NAD) + Coenzyme A (CoA) + 2-Oxoadipate -> Hydron + Nicotinamide adenine dinucleotide (NADH) + CO2 + Glutaryl-CoA  (cytoplasm)
   Genes: TTC1698 or (TTC1700 or TTC1753) or TTC1699

34. N-(5-Phospho-beta-D-ribosyl)anthranilate ketol-isomerase, EC 5.3.1.24
   N-(5-Phospho-D-ribosyl)anthranilate <-> 1-(2-Carboxyphenylamino)-1-deoxy-D-ribulose 5-phosphate  (cytoplasm)
   Genes: TTC1929

35. Phosphoenolpyruvate:D-erythrose-4-phosphate C-(1-carboxyvinyl)transferase (phosphate hydrolysing, 2-carboxy-2-oxoethyl-forming), EC 2.5.1.54
   H2O + Phosphoenolpyruvate + D-Erythrose 4-phosphate -> Orthophosphate + 2-Dehydro-3-deoxy-D-arabino-heptonate 7-phosphate  (cytoplasm)
   Genes: TTC0020 or TTC0448

36. 2-Dehydro-3-deoxy-D-arabino-heptonate 7-phosphate phosphate-lyase (cyclyzing), EC 4.2.3.4
   2-Dehydro-3-deoxy-D-arabino-heptonate 7-phosphate -> Orthophosphate + 3-Dehydroquinate  (cytoplasm)
   Genes: TTC1020

37. 3-Dehydroquinate hydro-lyase, EC 4.2.1.10
   3-Dehydroquinate -> H2O + 3-Dehydroshikimate  (cytoplasm)
   Genes: TTC0989

Subsystem: Tyrosine, Tryptophan, and Phenylalanine Metabolism